Arginine Biosynthesis in Geobacter metallireducens
Subsystem of Geobacter_metallireducens_GS-15_SEED_model (yw595/SEED), a genome-scale metabolic model of Geobacter metallireducens. It holds 8 reactions and 7 genes.

reaction | equation | compartment | EC | gene rule | PMID
rxn01637: N2-Acetyl-L-ornithine:2-oxoglutarate aminotransferase | 2-Oxoglutarate + N-Acetylornithine ⇌ L-Glutamate + 2-Acetamido-5-oxopentanoate | cytosol | 2.6.1.11 | peg.235 | -
rxn01636: N2-Acetyl-L-ornithine:L-glutamate N-acetyltransferase | L-Glutamate + N-Acetylornithine ⇌ Ornithine + N-Acetyl-L-glutamate | cytosol | 2.3.1.35 | peg.1027 | -
rxn01019: Carbamoyl-phosphate:L-ornithine carbamoyltransferase | Ornithine + Carbamoylphosphate → Phosphate + 2 H+ + Citrulline | cytosol | 2.1.3.3 | peg.236 | -
rxn01434: L-Citrulline:L-aspartate ligase (AMP-forming) | ATP + L-Aspartate + Citrulline ⇌ PPi + AMP + L-Argininosuccinate | cytosol | 6.3.4.5 | peg.237 | -
rxn00802: N-(L-Argininosuccinate) arginie-lyase | L-Argininosuccinate ⇌ L-Arginine + Fumarate | cytosol | 4.3.2.1 | peg.240 | -
rxn01917: ATP:N-acetyl-L-glutamate 5-phosphotransferase | ATP + H+ + N-Acetyl-L-glutamate ⇌ ADP + n-acetylglutamyl-phosphate | cytosol | 2.7.2.8 | peg.234 | -
rxn02465: N-Acetyl-L-glutamate-5-semialdehyde:NADP+ 5-oxidoreductase | NADPH + n-acetylglutamyl-phosphate → NADP + Phosphate + 2-Acetamido-5-oxopentanoate | cytosol | 1.2.1.38 | peg.636 | -
rxn00192: Acetyl-CoA:L-glutamate N-acetyltransferase | Acetyl-CoA + L-Glutamate → CoA + H+ + N-Acetyl-L-glutamate | cytosol | 2.3.1.1 | peg.1027 | -

Genes: peg.240, peg.237, peg.235, peg.236, peg.1027, peg.234, peg.636